Path2Models BMID000000141236: Methane metabolism
Organism: Streptococcus pyogenes serotype M5 (strain Manfredo)
15 reactions and 21 genes.
The model assigns no subsystems; reactions are grouped by the KEGG pathway of their KEGG reaction, so a group may be only a fragment of its pathway. Arrows are two-way because the pipeline did not curate directions.

1. D-fructose-1,6-bisphosphate D-glyceraldehyde-3-phosphate-lyase (glycerone-phosphate-forming) (MNXR2184_i), EC 4.1.2.13
   D-fructofuranose 1,6-bisphosphate(4-) <=> D-glyceraldehyde 3-phosphate + glycerone phosphate  (intracellular)
   Genes: SpyM50246

2. ATP:glycerone phosphotransferase (MNXR1537_i), EC 2.7.1.29
   H(+) + ADP + glycerone phosphate <=> ATP + glycerone  (intracellular)
   Genes: SpyM51436 or SpyM51437 or SpyM51439

3. 2-Phospho-D-glycerate 2,3-phosphomutase (MNXR4195_i), EC 5.4.2.1, 5.4.2.4
   3-phospho-D-glycerate <=> 2-phospho-D-glycerate  (intracellular)
   Genes: SpyM50342 or SpyM50696 or SpyM51366

4. 2-phospho-D-glycerate hydro-lyase (phosphoenolpyruvate-forming) (MNXR1898_i), EC 4.2.1.11
   H2O + phosphoenolpyruvate <=> 2-phospho-D-glycerate  (intracellular)
   Genes: SpyM51248

5. ATP:D-fructose-6-phosphate 1-phosphotransferase (MNXR39694_i), EC 2.7.1.11
   H(+) + D-fructofuranose 1,6-bisphosphate(4-) + ADP <=> ATP + beta-D-fructofuranose 6-phosphate(2-)  (intracellular)
   Genes: SpyM50812

6. D-Fructose-1,6-bisphosphate 1-phosphohydrolase (MNXR39683_i), EC 3.1.3.11
   H2O + D-fructofuranose 1,6-bisphosphate(4-) <=> beta-D-fructofuranose 6-phosphate(2-) + phosphate  (intracellular)
   Genes: SpyM50812

7. acetyl-CoA:phosphate acetyltransferase (MNXR4502_i), EC 2.3.1.8
   CoA + acetyl phosphate(2-) <=> acetyl-CoA(4-) + phosphate  (intracellular)
   Genes: SpyM50938

8. pyruvate:ferredoxin 2-oxidoreductase (CoA-acetylating) (MNXR56605_i), EC 1.2.7.-, 1.2.7.1
   H(+) + CO(2) + reduced ferredoxin + acetyl-CoA(4-) <=> CoA + oxidized ferredoxin + pyruvate  (intracellular)
   Genes: SpyM50281 or SpyM51004 or SpyM51006 or SpyM51007 or SpyM51008 or SpyM51706

9. ATP:pyruvate,water phosphotransferase (MNXR4414_i), EC 2.7.9.2
   H2O + pyruvate + ATP <=> 2 H(+) + AMP + phosphoenolpyruvate + phosphate  (intracellular)
   Genes: SpyM50813

10. phosphate:oxaloacetate carboxy-lyase (adding phosphate;phosphoenolpyruvate-forming) (MNXR4381_i), EC 4.1.1.31
   H(+) + oxaloacetate + phosphate <=> CO(2) + H2O + phosphoenolpyruvate  (intracellular)
   Genes: SpyM51358

11. ATP:acetate phosphotransferase (MNXR390_i), EC 2.7.2.1, 2.7.2.15
   acetyl phosphate(2-) + ADP <=> acetate + ATP  (intracellular)
   Genes: SpyM50092

12. trimethylamine:electron-transferring flavoprotein oxidoreductase(demethylating) (MNXR59371_i), EC 1.5.8.2
   H2O + Electron-transferring flavoprotein + trimethylamine <=> a reduced electron-transfer flavoprotein + formaldehyde + dimethylaminium  (intracellular)
   Genes: SpyM50865

13. 5,10-Methylenetetrahydrofolate:glycine hydroxymethyltransferase (MNXR2619_i), EC 2.1.2.1
   (6R)-5,10-methylenetetrahydrofolate + H2O + glycine <=> L-serine + (6S)-5,6,7,8-tetrahydrofolate  (intracellular)
   Genes: SpyM50923

14. 5,10-methylenetetrahydromethanopterin:glycine hydroxymethyltransferase (MNXR18595_i), EC 2.1.2.-, 2.1.2.1
   H2O + glycine + 5,10-methylenetetrahydromethanopterin(3-) <=> L-serine + 5,6,7,8-tetrahydromethanopterin(3-)  (intracellular)
   Genes: SpyM50923

15. L-Serine:glyoxylate aminotransferase (MNXR5465_i), EC 2.6.1.45
   L-serine + glyoxylate <=> glycine + 3-hydroxypyruvate  (intracellular)
   Genes: SpyM50923